Tryptophan metabolism in Nocardia seriolae
Subsystem of KBase model GCF_001865855.1, a genome-scale metabolic model of Nocardia seriolae. It holds 3 reactions and 5 genes.
The model file names no subsystems; reactions are grouped by the subsystem or pathway that their identifiers have in BiGG, VMH, KEGG or MetaCyc, so a group may be only a fragment of its pathway.

- O2 + L-Tryptophan → H2O + CO2 + Indole-3-acetamide in the cytosol. L-Tryptophan:oxygen 2-oxidoreductase(decarboxylating) (EC 1.13.12.3), encoded by NS506_RS11485. KEGG R00679.
- H2O + Indole-3-acetamide → NH3 + Indoleacetate in the cytosol. Indole-3-acetamide amidohydrolase (EC 3.5.1.4), encoded by NS506_RS09845 and NS506_RS11355 and NS506_RS24865. KEGG R03096.
- H2O + N-Formylkynurenine ⇌ Formate + H+ + L-Kynurenine in the cytosol. N-Formyl-L-kynurenine amidohydrolase (EC 3.5.1.9), encoded by NS506_RS34405. KEGG R01959.